Pathway: Microbial metabolism in diverse environments - Caldicellulosiruptor hydrothermalis
KEGG pathway chd01120
Organism: Caldicellulosiruptor hydrothermalis (Prokaryotes > Bacteria > other Bacillota > Caldicellulosiruptor)
Projected from a reference pathway through KEGG orthologs, so not all of it need apply to this organism.
Class: Pathway map

Pentose phosphate pathway, non-oxidative phase, fructose-6P => ribose-5P (module M00007, complete in this genome)
1) D-Fructose 6-phosphate + D-Glyceraldehyde 3-phosphate <=> D-Erythrose 4-phosphate + D-Xylulose 5-phosphate (R01067, EC 2.2.1.1). Catalysed by transketolase: Calhy_0198, Calhy_0695, Calhy_0696.
2) D-Erythrose 4-phosphate + D-Fructose 6-phosphate <=> Sedoheptulose 7-phosphate + D-Glyceraldehyde 3-phosphate. Sedoheptulose 7-phosphate + D-Glyceraldehyde 3-phosphate <=> D-Erythrose 4-phosphate + D-Fructose 6-phosphate (R08575, EC 2.2.1.2). Catalysed by transaldolase: Calhy_1247.
3) Sedoheptulose 7-phosphate + D-Glyceraldehyde 3-phosphate <=> D-Ribose 5-phosphate + D-Xylulose 5-phosphate (R01641, EC 2.2.1.1). Catalysed by transketolase: Calhy_0198, Calhy_0695, Calhy_0696.
4) D-Xylulose 5-phosphate <=> D-Ribulose 5-phosphate. D-Ribulose 5-phosphate <=> D-Xylulose 5-phosphate (R01529, EC 5.1.3.1). Catalysed by ribulose-phosphate 3-epimerase: Calhy_1689.
5) D-Ribulose 5-phosphate <=> D-Ribose 5-phosphate. D-Ribose 5-phosphate <=> D-Ribulose 5-phosphate (R01056, EC 5.3.1.6). Catalysed by ribose 5-phosphate isomerase B: Calhy_2024.

Phosphate acetyltransferase-acetate kinase pathway, acetyl-CoA => acetate (module M00579, complete in this genome)
1) Acetyl-CoA <=> Acetyl phosphate. Acetyl-CoA + Orthophosphate <=> CoA + Acetyl phosphate (R00230, EC 2.3.1.8). Catalysed by phosphate acetyltransferase: Calhy_1242.
2) Acetyl phosphate <=> Acetate. ATP + Acetate <=> ADP + Acetyl phosphate (R00315, EC 2.7.2.1). Catalysed by acetate kinase: Calhy_1243.

Reductive pentose phosphate cycle (Calvin cycle) (module M00165, partly present)
1) CO2 + D-Ribulose 1,5-bisphosphate <=> 3-Phospho-D-glycerate. Reaction R00024. No gene is listed for this step.
2) 3-Phospho-D-glycerate <=> 3-Phospho-D-glyceroyl phosphate. ATP + 3-Phospho-D-glycerate <=> ADP + 3-Phospho-D-glyceroyl phosphate (R01512, EC 2.7.2.3). Catalysed by phosphoglycerate kinase: Calhy_1330.
3) 3-Phospho-D-glyceroyl phosphate <=> D-Glyceraldehyde 3-phosphate. D-Glyceraldehyde 3-phosphate + Orthophosphate + NAD+ <=> 3-Phospho-D-glyceroyl phosphate + NADH + H+ (R01061, EC 1.2.1.12). Catalysed by glyceraldehyde 3-phosphate dehydrogenase (phosphorylating): Calhy_1329.
4) D-Glyceraldehyde 3-phosphate <=> Glycerone phosphate (R01015, EC 5.3.1.1). Catalysed by triosephosphate isomerase (TIM): Calhy_1330.
5) D-Glyceraldehyde 3-phosphate + Glycerone phosphate <=> D-Fructose 1,6-bisphosphate. D-Fructose 1,6-bisphosphate <=> Glycerone phosphate + D-Glyceraldehyde 3-phosphate (R01068, EC 4.1.2.13). Catalysed by fructose-bisphosphate aldolase, class II: Calhy_0128, Calhy_2035.
6) D-Fructose 1,6-bisphosphate <=> D-Fructose 6-phosphate. Reaction R00762. No gene is listed for this step.
7) D-Fructose 6-phosphate + D-Glyceraldehyde 3-phosphate <=> D-Erythrose 4-phosphate + D-Xylulose 5-phosphate. Reaction R01067 (Calhy_0198, Calhy_0695, Calhy_0696), as in step 1 of module M00007.
8) D-Erythrose 4-phosphate + Glycerone phosphate <=> Sedoheptulose 1,7-bisphosphate. Sedoheptulose 1,7-bisphosphate <=> Glycerone phosphate + D-Erythrose 4-phosphate (R01829, EC 4.1.2.13). Catalysed by fructose-bisphosphate aldolase, class II: Calhy_0128, Calhy_2035.
9) From the product of step 7: D-Erythrose 4-phosphate + D-Fructose 6-phosphate <=> Sedoheptulose 7-phosphate + D-Glyceraldehyde 3-phosphate. Reaction R08575 (Calhy_1247), as in step 2 of module M00007.
10) From the product of step 8: Sedoheptulose 1,7-bisphosphate <=> Sedoheptulose 7-phosphate. Reaction R01845. No gene is listed for this step.
11) Sedoheptulose 7-phosphate + D-Glyceraldehyde 3-phosphate <=> D-Ribose 5-phosphate + D-Xylulose 5-phosphate. Reaction R01641 (Calhy_0198, Calhy_0695, Calhy_0696), as in step 3 of module M00007.
12) D-Ribose 5-phosphate <=> D-Ribulose 5-phosphate. Reaction R01056 (Calhy_2024), as in step 5 of module M00007.
13) From the product of step 11: D-Xylulose 5-phosphate <=> D-Ribulose 5-phosphate. Reaction R01529 (Calhy_1689), as in step 4 of module M00007.
14) D-Ribulose 5-phosphate <=> D-Ribulose 1,5-bisphosphate. Reaction R01523. No gene is listed for this step.

Pentose phosphate pathway (Pentose phosphate cycle) (module M00004, partly present)
1) beta-D-Glucose 6-phosphate <=> D-Glucono-1,5-lactone 6-phosphate. Reaction R02736 or R10907. No gene is listed for this step.
2) D-Glucono-1,5-lactone 6-phosphate <=> 6-Phospho-D-gluconate. Reaction R02035. No gene is listed for this step.
3) 6-Phospho-D-gluconate <=> D-Ribulose 5-phosphate. Reaction R01528 or R10221. No gene is listed for this step.
4) D-Ribulose 5-phosphate <=> D-Xylulose 5-phosphate. Reaction R01529 (Calhy_1689), as in step 4 of module M00007.
5) From the product of step 3: D-Ribulose 5-phosphate <=> D-Ribose 5-phosphate. Reaction R01056 (Calhy_2024), as in step 5 of module M00007.
6) D-Ribose 5-phosphate + D-Xylulose 5-phosphate <=> Sedoheptulose 7-phosphate + D-Glyceraldehyde 3-phosphate. Reaction R01641 (Calhy_0198, Calhy_0695, Calhy_0696), as in step 3 of module M00007.
7) Sedoheptulose 7-phosphate + D-Glyceraldehyde 3-phosphate <=> D-Erythrose 4-phosphate + D-Fructose 6-phosphate. Reaction R08575 (Calhy_1247), as in step 2 of module M00007.
8) D-Erythrose 4-phosphate + D-Xylulose 5-phosphate <=> D-Fructose 6-phosphate + D-Glyceraldehyde 3-phosphate. Reaction R01067 (Calhy_0198, Calhy_0695, Calhy_0696), as in step 1 of module M00007.
9) D-Fructose 6-phosphate <=> alpha-D-Glucose 6-phosphate. alpha-D-Glucose 6-phosphate <=> D-Fructose 6-phosphate (R13199, EC 5.3.1.9). Catalysed by glucose/mannose-6-phosphate isomerase: Calhy_2037.
10) alpha-D-Glucose 6-phosphate <=> beta-D-Glucose 6-phosphate (R02739, EC 5.3.1.9). Catalysed by glucose/mannose-6-phosphate isomerase: Calhy_2037.

Reductive acetyl-CoA pathway (Wood-Ljungdahl pathway) (module M00377, partly present)
1) CO2 <=> CO. CO + H2O + 2 Oxidized ferredoxin <=> CO2 + 2 Reduced ferredoxin + 2 H+ (R07157, EC 1.2.7.4). Catalysed by anaerobic carbon-monoxide dehydrogenase iron sulfur subunit: Calhy_0158, Calhy_0240, Calhy_1867; anaerobic carbon-monoxide dehydrogenase catalytic subunit: Calhy_0239.
2) From the substrate of step 1: CO2 <=> Formate. Reaction R00134 or R12754. No gene is listed for this step.
3) Formate + Tetrahydrofolate <=> 10-Formyltetrahydrofolate. Tetrahydrofolate + Formate + ATP <=> ADP + Orthophosphate + 10-Formyltetrahydrofolate (R00943, EC 6.3.4.3). Catalysed by formate--tetrahydrofolate ligase: Calhy_0555.
4) 10-Formyltetrahydrofolate <=> 5,10-Methenyltetrahydrofolate. 5,10-Methenyltetrahydrofolate + H2O <=> 10-Formyltetrahydrofolate + H+ (R01655, EC 3.5.4.9). Catalysed by methylenetetrahydrofolate dehydrogenase (NADP+) / methenyltetrahydrofolate cyclohydrolase: Calhy_1748.
5) 5,10-Methenyltetrahydrofolate <=> 5,10-Methylenetetrahydrofolate. 5,10-Methylenetetrahydrofolate + NADP+ <=> 5,10-Methenyltetrahydrofolate + NADPH (R01220, EC 1.5.1.5). Catalysed by methylenetetrahydrofolate dehydrogenase (NADP+) / methenyltetrahydrofolate cyclohydrolase: Calhy_1748.
6) 5,10-Methylenetetrahydrofolate <=> 5-Methyltetrahydrofolate. 5-Methyltetrahydrofolate + NAD+ <=> 5,10-Methylenetetrahydrofolate + NADH + H+ (R07168, EC 1.5.1.54). Catalysed by methionine synthase / methylenetetrahydrofolate reductase (NADH): Calhy_2297.
7) CO + 5-Methyltetrahydrofolate <=> Tetrahydrofolate + Acetyl-CoA. 5-Methyltetrahydrofolate + Co(I) corrinoid protein + H+ <=> Methyl-Co(III) corrinoid protein + Tetrahydrofolate (R02289, EC 2.1.1.258). Catalysed by 5-methyltetrahydrofolate corrinoid/iron sulfur protein methyltransferase: Calhy_1941. Then: Acetyl-CoA + Co(I) corrinoid protein + H+ <=> CO + Methyl-Co(III) corrinoid protein + CoA (R08433). No gene is listed for this reaction. Alternatively: Tetrahydrofolate + Acetyl-CoA <=> 5-Methyltetrahydrofolate + CoA + CO (R10243, EC 2.1.1.258). Catalysed by 5-methyltetrahydrofolate corrinoid/iron sulfur protein methyltransferase: Calhy_1941.

Semi-phosphorylative Entner-Doudoroff pathway, gluconate => glycerate-3P (module M00308, partly present)
1) D-Gluconic acid <=> 2-Dehydro-3-deoxy-D-gluconate. Reaction R01538. No gene is listed for this step.
2) 2-Dehydro-3-deoxy-D-gluconate <=> 2-Dehydro-3-deoxy-6-phospho-D-gluconate. ATP + 2-Dehydro-3-deoxy-D-gluconate <=> ADP + 2-Dehydro-3-deoxy-6-phospho-D-gluconate (R01541, EC 2.7.1.45). Catalysed by 2-dehydro-3-deoxygluconokinase: Calhy_0133, Calhy_0501.
3) 2-Dehydro-3-deoxy-6-phospho-D-gluconate <=> D-Glyceraldehyde 3-phosphate + Pyruvate (R05605, EC 4.1.2.14). Catalysed by 2-dehydro-3-deoxyphosphogluconate aldolase / (4S)-4-hydroxy-2-oxoglutarate aldolase: Calhy_0132.
4) D-Glyceraldehyde 3-phosphate <=> 3-Phospho-D-glyceroyl phosphate. Reaction R01061 (Calhy_1329), as in step 3 of module M00165.
5) 3-Phospho-D-glyceroyl phosphate <=> 3-Phospho-D-glycerate. Reaction R01512 (Calhy_1330), as in step 2 of module M00165.

Further reactions
  Fumarate <=> (S)-Malate. (S)-Malate <=> Fumarate + H2O (R01082, EC 4.2.1.2). Catalysed by fumarate hydratase subunit alpha: Calhy_2602; fumarate hydratase subunit beta: Calhy_2159.
  Acetyl-CoA <=> Pyruvate. 2 Reduced ferredoxin + Acetyl-CoA + CO2 + 2 H+ <=> 2 Oxidized ferredoxin + Pyruvate + CoA (R01196, EC 1.2.7.1, 1.2.7.11). Catalysed by pyruvate ferredoxin oxidoreductase alpha subunit: Calhy_1042, Calhy_1814; pyruvate ferredoxin oxidoreductase beta subunit: Calhy_1813; pyruvate ferredoxin oxidoreductase delta subunit: Calhy_1815; pyruvate ferredoxin oxidoreductase gamma subunit: Calhy_1041, Calhy_1816; 2-oxoglutarate/2-oxoacid ferredoxin oxidoreductase subunit alpha: Calhy_1640; 2-oxoglutarate/2-oxoacid ferredoxin oxidoreductase subunit beta: Calhy_1639.
  Pyruvate <=> Phosphoenolpyruvate. ATP + Pyruvate + Orthophosphate <=> AMP + Phosphoenolpyruvate + Diphosphate (R00206, EC 2.7.9.1). Catalysed by pyruvate, orthophosphate dikinase: Calhy_1327.
  Succinyl-CoA <=> 2-Oxoglutarate. 2 Reduced ferredoxin + Succinyl-CoA + CO2 + 2 H+ <=> 2 Oxidized ferredoxin + 2-Oxoglutarate + CoA (R01197, EC 1.2.7.11, 1.2.7.3). Catalysed by 2-oxoglutarate/2-oxoacid ferredoxin oxidoreductase subunit alpha: Calhy_1640; 2-oxoglutarate/2-oxoacid ferredoxin oxidoreductase subunit beta: Calhy_1639; 2-oxoglutarate ferredoxin oxidoreductase subunit delta: Calhy_1641; 2-oxoglutarate ferredoxin oxidoreductase subunit gamma: Calhy_1638.
  Isocitrate <=> cis-Aconitate. Isocitrate <=> cis-Aconitate + H2O (R01900, EC 4.2.1.3). Catalysed by aconitate hydratase A / 2-methylisocitrate dehydratase: Calhy_2131.
  cis-Aconitate <=> Citrate. Citrate <=> cis-Aconitate + H2O (R01325, EC 4.2.1.3). Catalysed by aconitate hydratase A / 2-methylisocitrate dehydratase: Calhy_2131.
  Oxaloacetate + Acetyl-CoA <=> Citrate. Citrate + CoA <=> Acetyl-CoA + H2O + Oxaloacetate (R00351, EC 2.3.3.3). Catalysed by citrate (Re)-synthase: Calhy_0541, Calhy_2133, Calhy_2151.
  2-Oxoglutarate <=> L-Glutamate. L-Glutamate + NADP+ + H2O <=> 2-Oxoglutarate + Ammonia + NADPH + H+ (R00248, EC 1.4.1.13). Catalysed by glutamate synthase (NADPH) small chain: Calhy_0496, Calhy_2012.
  Glycine <=> L-Serine. 5,10-Methylenetetrahydrofolate + Glycine + H2O <=> Tetrahydrofolate + L-Serine (R00945, EC 2.1.2.1). Catalysed by glycine hydroxymethyltransferase: Calhy_1676.
  Hydroxypyruvate <=> D-Glycerate. D-Glycerate + NAD+ <=> Hydroxypyruvate + NADH + H+ (R01388, EC 1.1.1.26). Catalysed by glyoxylate reductase: Calhy_0130.
  D-Glycerate <=> 2-Phospho-D-glycerate. D-Glycerate + ATP <=> 2-Phospho-D-glycerate + ADP (R08572, EC 2.7.1.165). Catalysed by glycerate 2-kinase: Calhy_0684.
  2-Phospho-D-glycerate <=> Phosphoenolpyruvate. 2-Phospho-D-glycerate <=> Phosphoenolpyruvate + H2O (R00658, EC 4.2.1.11). Catalysed by enolase 1/2/3: Calhy_1332.
  Phenylacetic acid <=> Phenylacetyl-CoA. ATP + Phenylacetic acid + CoA <=> AMP + Diphosphate + Phenylacetyl-CoA (R02539, EC 6.2.1.30). Catalysed by phenylacetate-CoA ligase: Calhy_1229, Calhy_1232, Calhy_1720.
  CO2 <=> Formylmethanofuran. Formylmethanofuran + 2 Oxidized ferredoxin + H2O <=> Methanofuran + 2 Reduced ferredoxin + CO2 + 2 H+ (R03015, EC 1.2.7.12). Catalysed by formylmethanofuran dehydrogenase subunit E: Calhy_2322.
  (2R)-O-Phospho-3-sulfolactate <=> (2R)-3-Sulfolactate. (2R)-O-Phospho-3-sulfolactate + H2O <=> (2R)-3-Sulfolactate + Orthophosphate (R05789, EC 3.1.3.71). Catalysed by 2-phosphosulfolactate phosphatase: Calhy_2316.
  D-Glyceraldehyde <=> D-Glycerate. D-Glyceraldehyde + H2O + Oxidized ferredoxin <=> D-Glycerate + H+ + Reduced ferredoxin (R08571, EC 1.2.7.5). Catalysed by aldehyde:ferredoxin oxidoreductase: Calhy_1866.
  L-Aspartate <=> 4-Phospho-L-aspartate. ATP + L-Aspartate <=> ADP + 4-Phospho-L-aspartate (R00480, EC 2.7.2.4). Catalysed by aspartate kinase: Calhy_0814.
  4-Phospho-L-aspartate <=> L-Aspartate 4-semialdehyde. L-Aspartate 4-semialdehyde + Orthophosphate + NADP+ <=> 4-Phospho-L-aspartate + NADPH + H+ (R02291, EC 1.2.1.11). Catalysed by aspartate-semialdehyde dehydrogenase: Calhy_1599.
  L-Ribulose 5-phosphate <=> D-Xylulose 5-phosphate (R05850, EC 5.1.3.4). Catalysed by L-ribulose-5-phosphate 4-epimerase: Calhy_0540.
  D-Galacturonate <=> D-Tagaturonate (R01983, EC 5.3.1.12). Catalysed by glucuronate isomerase: Calhy_1333.
  D-Fructose 6-phosphate <=> D-Fructose 1,6-bisphosphate. ATP + D-Fructose 6-phosphate <=> ADP + D-Fructose 1,6-bisphosphate (R00756, EC 2.7.1.11). Catalysed by 6-phosphofructokinase 1: Calhy_1461; ATP-dependent phosphofructokinase / diphosphate-dependent phosphofructokinase: Calhy_0923.
  Sulfate <=> Adenylyl sulfate. ATP + Sulfate <=> Diphosphate + Adenylyl sulfate (R00529, EC 2.7.7.4). Catalysed by sulfate adenylyltransferase subunit 1: Calhy_1539; sulfate adenylyltransferase subunit 2: Calhy_1540.
  Adenylyl sulfate <=> Sulfite. AMP + Sulfite + FAD <=> Adenylyl sulfate + FADH2 (R08553, EC 1.8.99.2). Catalysed by adenylylsulfate reductase, subunit A: Calhy_1542; adenylylsulfate reductase, subunit B: Calhy_1541.
  (Z)-But-2-ene-1,2,3-tricarboxylate <=> (2S,3R)-3-Hydroxybutane-1,2,3-tricarboxylate. (2S,3R)-3-Hydroxybutane-1,2,3-tricarboxylate <=> (Z)-But-2-ene-1,2,3-tricarboxylate + H2O (R04425, EC 4.2.1.99). Catalysed by aconitate hydratase A / 2-methylisocitrate dehydratase: Calhy_2131.
  Acetylene <=> Ethylene. Acetylene + Reduced ferredoxin + 2 H+ + ATP + H2O <=> Ethylene + Oxidized ferredoxin + ADP + Orthophosphate (R05496, EC 1.18.6.1). Catalysed by nitrogenase molybdenum-iron protein alpha chain: Calhy_2140; nitrogenase iron protein NifH: Calhy_2145; nitrogenase molybdenum-iron protein beta chain: Calhy_2139.
  Glycolate <=> Glyoxylate. Glycolate + NAD+ <=> Glyoxylate + NADH + H+ (R00717, EC 1.1.1.26). Catalysed by glyoxylate reductase: Calhy_0130.
  Pyruvate <=> Phosphoenolpyruvate. ATP + Pyruvate <=> ADP + Phosphoenolpyruvate (R00200, EC 2.7.1.40). Catalysed by pyruvate kinase: Calhy_1460.
  Pyruvate <=> Acetyl-CoA. Pyruvate + CoA + NAD+ <=> Acetyl-CoA + CO2 + NADH + H+ (R00209, EC 1.2.1.104). Catalysed by dihydrolipoyl dehydrogenase: Calhy_1966; pyruvate dehydrogenase E2 component (dihydrolipoyllysine-residue acetyltransferase): Calhy_1967.
  Oxaloacetate <=> Phosphoenolpyruvate. GTP + Oxaloacetate <=> GDP + Phosphoenolpyruvate + CO2 (R00431, EC 4.1.1.32). Catalysed by phosphoenolpyruvate carboxykinase (GTP): Calhy_2257.
  Oxaloacetate <=> Phosphoenolpyruvate. ITP + Oxaloacetate <=> IDP + Phosphoenolpyruvate + CO2 (R00726, EC 4.1.1.32). Catalysed by phosphoenolpyruvate carboxykinase (GTP): Calhy_2257.
  L-Glutamate <=> L-Glutamine. 2 L-Glutamate + NADP+ <=> L-Glutamine + 2-Oxoglutarate + NADPH + H+ (R00114, EC 1.4.1.13). Catalysed by glutamate synthase (NADPH) small chain: Calhy_0496, Calhy_2012.
  2-Oxoglutarate <=> Succinyl-CoA. 2-Oxoglutarate + CoA + NAD+ <=> Succinyl-CoA + CO2 + NADH + H+ (R08549, EC 1.2.1.105). Catalysed by dihydrolipoyl dehydrogenase: Calhy_1966.
  L-Glutamate <=> L-Glutamyl-tRNA(Glu). tRNA(Glu) + L-Glutamate + ATP <=> L-Glutamyl-tRNA(Glu) + Diphosphate + AMP (R05578, EC 6.1.1.17). Catalysed by glutamyl-tRNA synthetase: Calhy_1765.
  L-Glutamyl-tRNA(Glu) <=> (S)-4-Amino-5-oxopentanoate. L-Glutamyl-tRNA(Glu) + NADPH + H+ <=> (S)-4-Amino-5-oxopentanoate + tRNA(Glu) + NADP+ (R04109, EC 1.2.1.70). Catalysed by glutamyl-tRNA reductase: Calhy_1530.
  (S)-4-Amino-5-oxopentanoate <=> 5-Aminolevulinate. 5-Aminolevulinate <=> (S)-4-Amino-5-oxopentanoate (R02272, EC 5.4.3.8). Catalysed by glutamate-1-semialdehyde 2,1-aminomutase: Calhy_1525.
  5-Aminolevulinate <=> Porphobilinogen. 2 5-Aminolevulinate <=> Porphobilinogen + 2 H2O (R00036, EC 4.2.1.24). Catalysed by porphobilinogen synthase: Calhy_1526.
  Porphobilinogen <=> Hydroxymethylbilane. 4 Porphobilinogen + H2O <=> Hydroxymethylbilane + 4 Ammonia (R00084, EC 2.5.1.61). Catalysed by hydroxymethylbilane synthase: Calhy_1528.
  Hydroxymethylbilane <=> Uroporphyrinogen III. Hydroxymethylbilane <=> Uroporphyrinogen III + H2O (R03165, EC 4.2.1.75). Catalysed by uroporphyrinogen III methyltransferase / synthase: Calhy_1527.
  Uroporphyrinogen III <=> Precorrin 2. 2 S-Adenosyl-L-methionine + Uroporphyrinogen III <=> 2 S-Adenosyl-L-homocysteine + Precorrin 2 (R03194, EC 2.1.1.107). Catalysed by uroporphyrinogen III methyltransferase / synthase: Calhy_1527.
  Isocitrate <=> 2-Oxoglutarate. Isocitrate + NAD+ <=> 2-Oxoglutarate + CO2 + NADH + H+ (R00709, EC 1.1.1.41). Catalysed by isocitrate dehydrogenase (NAD+): Calhy_2130.
  3-Phospho-D-glycerate <=> 3-Phosphonooxypyruvate. 3-Phospho-D-glycerate + NAD+ <=> 3-Phosphonooxypyruvate + NADH + H+ (R01513, EC 1.1.1.95). Catalysed by D-3-phosphoglycerate dehydrogenase / 2-oxoglutarate reductase: Calhy_0502, Calhy_0632, Calhy_2453.
  Glycerone phosphate <=> Methylglyoxal. Glycerone phosphate <=> Methylglyoxal + Orthophosphate (R01016, EC 4.2.3.3). Catalysed by methylglyoxal synthase: Calhy_1417.
  D-Fructose 6-phosphate <=> D-Fructose 1,6-bisphosphate. Diphosphate + D-Fructose 6-phosphate <=> Orthophosphate + D-Fructose 1,6-bisphosphate (R00764, EC 2.7.1.90). Catalysed by ATP-dependent phosphofructokinase / diphosphate-dependent phosphofructokinase: Calhy_0923.
  D-Ribose 5-phosphate <=> 5-Phospho-alpha-D-ribose 1-diphosphate. ATP + D-Ribose 5-phosphate <=> AMP + 5-Phospho-alpha-D-ribose 1-diphosphate (R01049, EC 2.7.6.1). Catalysed by ribose-phosphate pyrophosphokinase: Calhy_2020.
  Glutaconyl-1-CoA <=> Crotonoyl-CoA. Glutaconyl-1-CoA <=> Crotonoyl-CoA + CO2 (R03028, EC 1.3.8.6, 7.2.4.5). Catalysed by carboxybiotin decarboxylase: Calhy_0453; glutaconyl-CoA/methylmalonyl-CoA decarboxylase subunit gamma: Calhy_0452, Calhy_1408.
  L-Serine <=> O-Acetyl-L-serine. L-Serine + Acetyl-CoA <=> O-Acetyl-L-serine + CoA (R00586, EC 2.3.1.30). Catalysed by serine O-acetyltransferase: Calhy_0522.
  L-Serine <=> 5,10-Methylenetetrahydromethanopterin. L-Serine + 5,6,7,8-Tetrahydromethanopterin <=> 5,10-Methylenetetrahydromethanopterin + Glycine + H2O (R09099, EC 2.1.2.1). Catalysed by glycine hydroxymethyltransferase: Calhy_1676.
  2-Phospho-D-glycerate <=> 3-Phospho-D-glycerate (R01518, EC 5.4.2.12). Catalysed by 2,3-bisphosphoglycerate-independent phosphoglycerate mutase: Calhy_1331.
  alpha-D-Glucose 6-phosphate <=> beta-D-Fructose 6-phosphate (R02740, EC 5.3.1.9). Catalysed by glucose/mannose-6-phosphate isomerase: Calhy_2037.
  Formylmethanofuran <=> Formate. Formylmethanofuran + H2O <=> Formate + Methanofuran (R08060, EC 1.2.7.12). Catalysed by formylmethanofuran dehydrogenase subunit E: Calhy_2322.
  2-Dehydro-3-deoxy-D-gluconate <=> (4S)-4,6-Dihydroxy-2,5-dioxohexanoate. 2-Dehydro-3-deoxy-D-gluconate + NAD+ <=> (4S)-4,6-Dihydroxy-2,5-dioxohexanoate + NADH + H+ (R01542, EC 1.1.1.127). Catalysed by 2-dehydro-3-deoxy-D-gluconate 5-dehydrogenase: Calhy_0135.
  L-Aspartate 4-semialdehyde <=> (2S,4S)-4-Hydroxy-2,3,4,5-tetrahydrodipicolinate. L-Aspartate 4-semialdehyde + Pyruvate <=> (2S,4S)-4-Hydroxy-2,3,4,5-tetrahydrodipicolinate + H2O (R10147, EC 4.3.3.7). Catalysed by 4-hydroxy-tetrahydrodipicolinate synthase: Calhy_1600, Calhy_2203.
  Ammonia <=> L-Glutamine. ATP + L-Glutamate + Ammonia <=> ADP + Orthophosphate + L-Glutamine (R00253, EC 6.3.1.2). Catalysed by glutamine synthetase: Calhy_2013.
  3'-Phosphoadenylyl sulfate <=> Adenylyl sulfate. 3'-Phosphoadenylyl sulfate + H2O <=> Adenylyl sulfate + Orthophosphate (R00508, EC 3.1.3.7). Catalysed by bifunctional oligoribonuclease and PAP phosphatase NrnA: Calhy_1683.
  Nitrogen <=> Ammonia. 16 ATP + Nitrogen + 8 Reduced ferredoxin + 8 H+ + 16 H2O <=> 16 Orthophosphate + 16 ADP + 8 Oxidized ferredoxin + 2 Ammonia + Hydrogen (R05185, EC 1.18.6.1). Catalysed by nitrogenase molybdenum-iron protein alpha chain: Calhy_2140; nitrogenase iron protein NifH: Calhy_2145; nitrogenase molybdenum-iron protein beta chain: Calhy_2139.
  Parapyruvate <=> Pyruvate. Parapyruvate <=> 2 Pyruvate (R00008, EC 4.1.3.17). Catalysed by 4-hydroxy-4-methyl-2-oxoglutarate aldolase: Calhy_2422.
  D-Glucose 1-phosphate <=> UDP-glucose. UTP + D-Glucose 1-phosphate <=> Diphosphate + UDP-glucose (R00289, EC 2.7.7.9). Catalysed by UTP--glucose-1-phosphate uridylyltransferase: Calhy_1583.
  4-Carboxy-4-hydroxy-2-oxoadipate <=> Pyruvate + Oxaloacetate. 4-Carboxy-4-hydroxy-2-oxoadipate <=> Oxaloacetate + Pyruvate (R00350, EC 4.1.3.17). Catalysed by 4-hydroxy-4-methyl-2-oxoglutarate aldolase: Calhy_2422.
  O-Phospho-L-serine <=> L-Serine. O-Phospho-L-serine + H2O <=> L-Serine + Orthophosphate (R00582, EC 3.1.3.3). Catalysed by phosphoserine phosphatase: Calhy_1404.
  Ethanol <=> Acetaldehyde. Ethanol + NAD+ <=> Acetaldehyde + NADH + H+ (R00754, EC 1.1.1.1). Catalysed by alcohol dehydrogenase: Calhy_0531; alcohol dehydrogenase: Calhy_0244.
  D-Fructose 1-phosphate <=> Glycerone phosphate. D-Fructose 1-phosphate <=> Glycerone phosphate + D-Glyceraldehyde (R02568, EC 4.1.2.13). Catalysed by fructose-bisphosphate aldolase, class II: Calhy_0128, Calhy_2035.
  beta-D-Glucose <=> beta-D-Glucose 6-phosphate. ATP + beta-D-Glucose <=> ADP + beta-D-Glucose 6-phosphate (R01600, EC 2.7.1.2). Catalysed by glucokinase: Calhy_2100.
  alpha-D-Glucose <=> alpha-D-Glucose 6-phosphate. ATP + alpha-D-Glucose <=> ADP + alpha-D-Glucose 6-phosphate (R01786, EC 2.7.1.2). Catalysed by glucokinase: Calhy_2100.
  D-Glucuronate <=> D-Fructuronate (R01482, EC 5.3.1.12). Catalysed by glucuronate isomerase: Calhy_1333.
  L-Homoserine <=> O-Phospho-L-homoserine. ATP + L-Homoserine <=> ADP + O-Phospho-L-homoserine (R01771, EC 2.7.1.39). Catalysed by homoserine kinase: Calhy_0815.
  O-Phospho-L-homoserine <=> L-Threonine. O-Phospho-L-homoserine + H2O <=> L-Threonine + Orthophosphate (R01466, EC 4.2.3.1). Catalysed by threonine synthase: Calhy_2001.
  L-Homoserine <=> L-Aspartate 4-semialdehyde. L-Homoserine + NAD+ <=> L-Aspartate 4-semialdehyde + NADH + H+ (R01773, EC 1.1.1.3). Catalysed by homoserine dehydrogenase: Calhy_0816.
  L-Homoserine <=> L-Aspartate 4-semialdehyde. L-Homoserine + NADP+ <=> L-Aspartate 4-semialdehyde + NADPH + H+ (R01775, EC 1.1.1.3). Catalysed by homoserine dehydrogenase: Calhy_0816.
  L-Homoserine <=> O-Succinyl-L-homoserine. Succinyl-CoA + L-Homoserine <=> CoA + O-Succinyl-L-homoserine (R01777, EC 2.3.1.46). Catalysed by homoserine O-acetyltransferase/O-succinyltransferase: Calhy_1609.
  Pectin <=> Pectate. Pectin + n H2O <=> n Methanol + Pectate (R02362, EC 3.1.1.11). Catalysed by pectinesterase: Calhy_0125.
  Digalacturonate <=> D-Galacturonate. Digalacturonate + H2O <=> 2 D-Galacturonate (R07413, EC 3.2.1.67). Catalysed by galacturan 1,4-alpha-galacturonidase: Calhy_0791.
  L-Rhamnose <=> L-Rhamnulose (R02437, EC 5.3.1.14). Catalysed by L-rhamnose isomerase: Calhy_1963.
  L-Rhamnulose <=> L-Rhamnulose 1-phosphate. ATP + L-Rhamnulose <=> ADP + L-Rhamnulose 1-phosphate (R03014, EC 2.7.1.5). Catalysed by rhamnulokinase: Calhy_1844.
  (S)-Lactate <=> Pyruvate. (S)-Lactate + NAD+ <=> Pyruvate + NADH + H+ (R00703, EC 1.1.1.27). Catalysed by L-lactate dehydrogenase: Calhy_0866.
  D-Mannonate <=> D-Fructuronate. D-Mannonate + NAD+ <=> D-Fructuronate + NADH + H+ (R02454, EC 1.1.1.57). Catalysed by fructuronate reductase: Calhy_1830.
  N-Succinyl-LL-2,6-diaminoheptanedioate <=> LL-2,6-Diaminoheptanedioate. N-Succinyl-LL-2,6-diaminoheptanedioate + H2O <=> Succinate + LL-2,6-Diaminoheptanedioate (R02734, EC 3.5.1.18). Catalysed by succinyl-diaminopimelate desuccinylase: Calhy_2234.
  LL-2,6-Diaminoheptanedioate <=> meso-2,6-Diaminoheptanedioate (R02735, EC 5.1.1.7). Catalysed by diaminopimelate epimerase: Calhy_0640.
  meso-2,6-Diaminoheptanedioate <=> L-Lysine. meso-2,6-Diaminoheptanedioate <=> L-Lysine + CO2 (R00451, EC 4.1.1.20). Catalysed by diaminopimelate decarboxylase: Calhy_1897.
  L-Fucose <=> L-Fuculose (R03163, EC 5.3.1.25, 5.3.1.3). Catalysed by L-fucose/D-arabinose isomerase: Calhy_0677.
  L-Fuculose 1-phosphate <=> (S)-Lactaldehyde + Glycerone phosphate. L-Fuculose 1-phosphate <=> Glycerone phosphate + (S)-Lactaldehyde (R02262, EC 4.1.2.17). Catalysed by L-fuculose-phosphate aldolase: Calhy_0264, Calhy_1974.
  D-Fructose <=> D-Fructose 1-phosphate. Protein N(pi)-phospho-L-histidine + D-Fructose <=> Protein histidine + D-Fructose 1-phosphate (R03232, EC 2.7.1.202). Catalysed by fructose PTS system EIIBC or EIIC component: Calhy_2477.
  D-Allose 6-phosphate <=> D-Allulose 6-phosphate (R09030, EC 5.3.1.6). Catalysed by ribose 5-phosphate isomerase B: Calhy_2024.
  2,3,4,5-Tetrahydrodipicolinate <=> (2S,4S)-4-Hydroxy-2,3,4,5-tetrahydrodipicolinate. 2,3,4,5-Tetrahydrodipicolinate + NAD+ + H2O <=> (2S,4S)-4-Hydroxy-2,3,4,5-tetrahydrodipicolinate + NADH + H+ (R04198, EC 1.17.1.8). Catalysed by 4-hydroxy-tetrahydrodipicolinate reductase: Calhy_1601.
  2,3,4,5-Tetrahydrodipicolinate <=> (2S,4S)-4-Hydroxy-2,3,4,5-tetrahydrodipicolinate. 2,3,4,5-Tetrahydrodipicolinate + NADP+ + H2O <=> (2S,4S)-4-Hydroxy-2,3,4,5-tetrahydrodipicolinate + NADPH + H+ (R04199, EC 1.17.1.8). Catalysed by 4-hydroxy-tetrahydrodipicolinate reductase: Calhy_1601.
  N-Succinyl-LL-2,6-diaminoheptanedioate <=> N-Succinyl-2-L-amino-6-oxoheptanedioate. N-Succinyl-LL-2,6-diaminoheptanedioate + 2-Oxoglutarate <=> N-Succinyl-2-L-amino-6-oxoheptanedioate + L-Glutamate (R04475, EC 2.6.1.17). Catalysed by acetylornithine/N-succinyldiaminopimelate aminotransferase: Calhy_0910.
  trans-3-Chloro-2-propene-1-ol <=> trans-3-Chloroallyl aldehyde. trans-3-Chloro-2-propene-1-ol + NAD+ <=> trans-3-Chloroallyl aldehyde + NADH + H+ (R05233, EC 1.1.1.1). Catalysed by alcohol dehydrogenase: Calhy_0531; alcohol dehydrogenase: Calhy_0244.
  cis-3-Chloro-2-propene-1-ol <=> cis-3-Chloroallyl aldehyde. cis-3-Chloro-2-propene-1-ol + NAD+ <=> cis-3-Chloroallyl aldehyde + NADH + H+ (R05234, EC 1.1.1.1). Catalysed by alcohol dehydrogenase: Calhy_0531; alcohol dehydrogenase: Calhy_0244.
  D-Mannonate <=> 2-Dehydro-3-deoxy-D-gluconate. D-Mannonate <=> 2-Dehydro-3-deoxy-D-gluconate + H2O (R05606, EC 4.2.1.8). Catalysed by mannonate dehydratase: Calhy_1829.
  1-Hydroxymethylnaphthalene <=> 1-Naphthaldehyde. 1-Hydroxymethylnaphthalene + NAD+ <=> 1-Naphthaldehyde + NADH + H+ (R06917, EC 1.1.1.1). Catalysed by alcohol dehydrogenase: Calhy_0531; alcohol dehydrogenase: Calhy_0244.
  (2-Naphthyl)methanol <=> 2-Naphthaldehyde. (2-Naphthyl)methanol + NAD+ <=> 2-Naphthaldehyde + NADH + H+ (R06927, EC 1.1.1.1). Catalysed by alcohol dehydrogenase: Calhy_0531; alcohol dehydrogenase: Calhy_0244.
  2,4-Diamino-6-nitrotoluene <=> 2,4-Diamino-6-hydroxylaminotoluene (R08034, EC 1.2.7.1, 1.2.7.4). Catalysed by pyruvate ferredoxin oxidoreductase alpha subunit: Calhy_1042, Calhy_1814; pyruvate ferredoxin oxidoreductase beta subunit: Calhy_1813; pyruvate ferredoxin oxidoreductase delta subunit: Calhy_1815; pyruvate ferredoxin oxidoreductase gamma subunit: Calhy_1041, Calhy_1816; anaerobic carbon-monoxide dehydrogenase iron sulfur subunit: Calhy_0158, Calhy_0240, Calhy_1867; anaerobic carbon-monoxide dehydrogenase catalytic subunit: Calhy_0239.

Other genes on the map
  Calhy_0134: 4-deoxy-L-threo-5-hexosulose-uronate ketol-isomerase [K01815; EC 5.3.1.17]

Modules complete in this genome
  Pentose phosphate pathway, non-oxidative phase, fructose-6P => ribose-5P (M00007)
  Phosphate acetyltransferase-acetate kinase pathway, acetyl-CoA => acetate (M00579)
  Nitrogen fixation, nitrogen => ammonia (M00175)

Related pathways
  Glycolysis / Gluconeogenesis; Citrate cycle (TCA cycle); Pentose phosphate pathway; Fructose and mannose metabolism; Ascorbate and aldarate metabolism; Purine metabolism; Glycine, serine and threonine metabolism; Lysine biosynthesis; Tyrosine metabolism; Phenylalanine metabolism; Benzoate degradation; Pyruvate metabolism; Chloroalkane and chloroalkene degradation; Naphthalene degradation; Glyoxylate and dicarboxylate metabolism; Nitrotoluene degradation; Methane metabolism; Carbon fixation by Calvin cycle; Other carbon fixation pathways; Vitamin B6 metabolism; Nicotinate and nicotinamide metabolism; Nitrogen metabolism; Sulfur metabolism
